One subsystem of Enterococcus faecium 504 (maitevs/proyecto_redes), a genome-scale metabolic model of Enterococcus faecium 504: 5 reactions and 7 genes.
The model file names no subsystems; reactions are grouped by the subsystem or pathway that their identifiers have in BiGG, VMH, KEGG or MetaCyc, so a group may be only a fragment of its pathway.

- ADP + Proton + NMN -> ATP-energy + N-Ribosylnicotinamide in the cytosol. NMN phosphatase, encoded by HMPREF1347_RS15935.
- ATP-energy + Deamino-NAD+ + L-glutamine + Water -> AMP + L-glutamate + Proton + Nicotinamide adenine dinucleotide + Diphosphate in the cytosol. NAD Synthase (Glutamine-Hydrolysing) (EC 6.3.5.1), encoded by purS [WP_002295474_1].
- Hydrogenphosphate + N-Ribosylnicotinamide <-> Proton + Nicotinamide + Alpha-D-ribose 1-phosphate in the cytosol. Purine-Nucleoside Phosphorylase (EC 2.4.2, 2.4.2.1), encoded by HMPREF1347_RS10625 or HMPREF1347_RS10630 or WP_002376697.1 or WP_002319340.1.
- Proton + Nicotinate + Alpha-D-ribose 1-phosphate <-> Nicotinate-D-ribonucleoside + Hydrogenphosphate in the cytosol. Nucleotide phosphatase (EC 2.4.2.1), encoded by HMPREF1347_RS10625 or HMPREF1347_RS10630 or WP_002376697.1 or WP_002319340.1.
- Proton + Hydrogen peroxide + Nicotinamide adenine dinucleotide - reduced -> 2 Water + Nicotinamide adenine dinucleotide in the cytosol. NADH peroxidase, encoded by HMPREF1347_RS07215 or HMPREF1347_RS07215.

Genes: HMPREF1347_RS10625, HMPREF1347_RS10630, WP_002376697.1, WP_002319340.1, purS, HMPREF1347_RS15935, HMPREF1347_RS07215

Subsystem: NAD Metabolism